Pentose phosphate pathway in Blochmannia vafer (strain BVAF)
Subsystem of Path2Models BMID000000142038, a genome-scale metabolic model of Blochmannia vafer (strain BVAF). It holds 15 reactions and 11 genes.
The model assigns no subsystems; reactions are grouped by the KEGG pathway of their KEGG reaction, so a group may be only a fragment of its pathway. Arrows are two-way because the pipeline did not curate directions.

reaction | equation | compartment | EC | gene rule | PMID
MNXR2184_i: D-fructose-1,6-bisphosphate D-glyceraldehyde-3-phosphate-lyase (glycerone-phosphate-forming) | D-fructofuranose 1,6-bisphosphate(4-) ⇌ D-glyceraldehyde 3-phosphate + glycerone phosphate | intracellular | 4.1.2.13 | BVAF_257 | -
MNXR56324_i: Sedoheptulose-7-phosphate:D-glyceraldehyde-3-phosphate glycolaldehyde transferase | sedoheptulose 7-phosphate(2-) + D-glyceraldehyde 3-phosphate ⇌ D-xylulose 5-phosphate(2-) + D-ribose 5-phosphate | intracellular | 2.2.1.1 | BVAF_516 | -
MNXR55861_i: ATP:D-ribose-5-phosphate diphosphotransferase | H(+) + AMP + 5-phosphoribosyl diphosphate ⇌ ATP + D-ribose 5-phosphate | intracellular | 2.7.6.1 | BVAF_348 | -
MNXR55894_i: D-ribose-5-phosphate aldose-ketose-isomerase | D-ribulose 5-phosphate(2-) ⇌ D-ribose 5-phosphate | intracellular | 5.3.1.20, 5.3.1.6 | BVAF_258 | -
MNXR4653_i: D-Ribulose-5-phosphate 3-epimerase | D-xylulose 5-phosphate(2-) ⇌ D-ribulose 5-phosphate(2-) | intracellular | 5.1.3.1 | BVAF_572 | -
MNXR2793_i: 6-phospho-D-gluconate:NADP+ 2-oxidoreductase (decarboxylating) | CO(2) + D-ribulose 5-phosphate(2-) + NADPH ⇌ 6-phosphonatooxy-D-gluconate + NADP(+) | intracellular | 1.1.1.-, 1.1.1.44 | BVAF_471 | -
MNXR4190_i: 6-Phospho-D-glucono-1,5-lactone lactonohydrolase | H2O + 6-O-phosphono-D-glucono-1,5-lactone ⇌ H(+) + 6-phosphonatooxy-D-gluconate | intracellular | 3.1.1.31 | BVAF_343 | -
MNXR2456_i: D-glucose-6-phosphate:NADP+ 1-oxidoreductase | H(+) + 6-O-phosphono-D-glucono-1,5-lactone + NADPH ⇌ NADP(+) + beta-D-glucose 6-phosphate(2-) | intracellular | 1.1.1.49 | BVAF_450 | -
MNXR6501_i: alpha-D-Glucose 6-phosphate ketol-isomerase | alpha-D-glucose 6-phosphate(2-) ⇌ beta-D-glucose 6-phosphate(2-) | intracellular | 5.1.3.15, 5.3.1.9 | BVAF_629 | -
MNXR35646_i: D-Fructose 6-phosphate:D-glyceraldehyde-3-phosphate glycolaldehyde transferase | D-xylulose 5-phosphate(2-) + D-erythrose 4-phosphate(2-) ⇌ D-glyceraldehyde 3-phosphate + beta-D-fructofuranose 6-phosphate(2-) | intracellular | 2.2.1.1 | BVAF_516 | -
MNXR35645_i: sedoheptulose-7-phosphate:D-glyceraldehyde-3-phosphate glyceronetransferase | D-erythrose 4-phosphate(2-) + beta-D-fructofuranose 6-phosphate(2-) ⇌ sedoheptulose 7-phosphate(2-) + D-glyceraldehyde 3-phosphate | intracellular | 2.2.1.2 | BVAF_515 | -
MNXR39694_i: ATP:D-fructose-6-phosphate 1-phosphotransferase | H(+) + D-fructofuranose 1,6-bisphosphate(4-) + ADP ⇌ ATP + beta-D-fructofuranose 6-phosphate(2-) | intracellular | 2.7.1.11 | BVAF_605 | -
MNXR35757_i: alpha-D-Glucose 6-phosphate ketol-isomerase | beta-D-fructofuranose 6-phosphate(2-) ⇌ alpha-D-glucose 6-phosphate(2-) | intracellular | 5.3.1.9 | BVAF_629 | -
MNXR39683_i: D-Fructose-1,6-bisphosphate 1-phosphohydrolase | H2O + D-fructofuranose 1,6-bisphosphate(4-) ⇌ beta-D-fructofuranose 6-phosphate(2-) + phosphate | intracellular | 3.1.3.11 | BVAF_605 | -
MNXR39702_i: ADP:D-fructose-6-phosphate 1-phosphotransferase | H(+) + AMP + D-fructofuranose 1,6-bisphosphate(4-) ⇌ ADP + beta-D-fructofuranose 6-phosphate(2-) | intracellular | 2.7.1.146 | BVAF_605 | -

Genes: BVAF_257, BVAF_605, BVAF_629, BVAF_348, BVAF_516, BVAF_258, BVAF_572, BVAF_471, BVAF_343, BVAF_450, BVAF_515